Butirosin and neomycin biosynthesis in Bacillus thuringiensis serovar kurstaki str. HD73
Subsystem of Path2Models BMID000000142087, a genome-scale metabolic model of Bacillus thuringiensis serovar kurstaki str. HD73. It holds 1 reaction and 1 gene.
The model assigns no subsystems; reactions are grouped by the KEGG pathway of their KEGG reaction, so a group may be only a fragment of its pathway. Arrows are two-way because the pipeline did not curate directions.

1. ATP:D-glucose 6-phosphotransferase (MNXR2720_i), EC 2.7.1.1, 2.7.1.2
   H(+) + beta-D-glucose 6-phosphate(2-) + ADP ⇌ ATP + D-glucopyranose  (intracellular)
   Genes: HD73_4567